One subsystem of A_muciniphila_BAA835 (cumbof/muODE), a genome-scale metabolic model of an organism or community that the file does not name: 3 reactions and 1 gene.

reaction | equation | compartment | EC | gene rule | PMID
L-Leucine:2-oxoglutarate aminotransferase | 2-Oxoglutarate + L-Leucine <=> L-Glutamate + 4MOP | cytosol | 2.6.1.42 | NC_010655_1_728 | -
L-Valine:2-oxoglutarate aminotransferase | 2-Oxoglutarate + L-Valine <=> L-Glutamate + 3-Methyl-2-oxobutanoate | cytosol | 2.6.1.42 | NC_010655_1_728 | -
L-Isoleucine:2-oxoglutarate aminotransferase | 2-Oxoglutarate + L-Isoleucine <=> L-Glutamate + 3MOP | cytosol | 2.6.1.42 | NC_010655_1_728 | -

Subsystem: L-leucine degradation IV (Stickland reaction)